One subsystem of 1328.24 (emmamglass/Bacterial_Pathogens_GENRE_Database), a genome-scale metabolic model of Streptococcus anginosus: 11 reactions and 14 genes.
The model file names no subsystems; reactions are grouped by the subsystem or pathway that their identifiers have in BiGG, VMH, KEGG or MetaCyc, so a group may be only a fragment of its pathway.
Gene identifiers with a prefix, such as cgy:CGLY_07310, appear to be sequence matches in KEGG and can belong to other species.

- Triglyceride + CoA ⇌ 1,2-Diacyl-sn-glycerol + Acyl-CoA in the cytosol. Acyl-Coa:1,2-Diacyl-Sn-Glycerol O-Acyltransferase (EC 2.3.1.20), encoded by cgy:CGLY_07310.
- 1,2-Diacyl-sn-glycerol + ATP ⇌ 1,2-diacyl-sn-glycerol 3-phosphate + ADP + H+ in the cytosol. ATP:1,2-diacylglycerol 3-phosphotransferase (EC 2.7.1.107), encoded by sans:DK43_05815 or apr:Apre_0330.
- CoA + 2 H+ + 1,2-diacyl-sn-glycerol 3-phosphate ⇌ 1-Acyl-sn-glycerol 3-phosphate + Acyl-CoA in the cytosol. Acyl-Coa:1-Acyl-Sn-Glycerol-3-Phosphate 2-O-Acyltransferase (EC 2.3.1.51), encoded by sans:DK43_03260.
- H+ + Glycerol-3-phosphate + Acyl-CoA ⇌ CoA + 1-Acyl-sn-glycerol 3-phosphate in the cytosol. acyl-CoA:sn-glycerol-3-phosphate 1-O-acyltransferase (EC 2.3.1.15), encoded by sans:DK43_05335 or sans:DK43_09950.
- UDP-glucose + 1,2-Diacyl-sn-glycerol ⇌ Glcbeta1->3acyl2Gro + UDP in the cytosol. UDPglucose:1,2-diacylglycerol 3-D-glucosyltransferase (EC 2.4.1.157, 2.4.1.336), encoded by mko:MKLM6_1824.
- Glcbeta1->3acyl2Gro + UDP-glucose ⇌ Diglucosyl-diacylglycerol + UDP in the cytosol. Diglucosyl diacylglycerol synthase (EC 2.4.1.-, 2.4.1.315), encoded by mko:MKLM6_1824.
- Phosphatidylglycerol + Diglucosyl-diacylglycerol ⇌ Glycerophosphoglycoglycerolipid + 1,2-Diacyl-sn-glycerol in the cytosol. Phosphatidylglycerol:Membrane-Derived-Oligosaccharide-D-Glucose Glycerophosphotransferase (EC 2.7.8.20), encoded by orn:DV701_17895 or sans:DK43_03600 or ctc:CTC_01943.
- Glycerol + ATP ⇌ Glycerol-3-phosphate + ADP + H+ in the cytosol. ATP:glycerol 3-phosphotransferase (EC 2.7.1.30), encoded by sans:DK43_01225.
- Glycerol-3-phosphate + H2O → Glycerol + Phosphate in the cytosol. Sn-Glycerol-3-Phosphate Phosphohydrolase (EC 3.1.3.21), encoded by apak:AP3564_14910.
- NAD + Glycerol ⇌ NADH + H+ + Glycerone in the cytosol. Glycerol:Nad+ 2-Oxidoreductase (EC 1.1.1.6), encoded by sans:DK43_03485.
- ATP + Glycerone ⇌ ADP + H+ + Glycerone-phosphate in the cytosol. ATP:glycerone phosphotransferase (EC 2.7.1.29), encoded by llc:LACR_0250.

Genes: sans:DK43_05815, apr:Apre_0330, sans:DK43_03260, sans:DK43_01225, sans:DK43_05335, sans:DK43_09950, cgy:CGLY_07310, mko:MKLM6_1824, orn:DV701_17895, sans:DK43_03600, ctc:CTC_01943, sans:DK43_03485, apak:AP3564_14910, llc:LACR_0250

Subsystem: Glycerolipid metabolism